Pathway: ABC transporters - Synechococcus sp. WH 7803
KEGG pathway syx02010
Organism: Synechococcus sp. WH 7803 (Prokaryotes > Bacteria > Cyanobacteriota > Synechococcus)
The steps and any description are KEGG's general ones. This genome's genes are matched to them by orthology.
Class: Environmental Information Processing > Membrane transport

The ATP-binding cassette (ABC) transporters form one of the largest known protein families, and are widespread in bacteria, archaea, and eukaryotes. They couple ATP hydrolysis to active transport of a wide variety of substrates such as ions, sugars, lipids, sterols, peptides, proteins, and drugs. The structure of a prokaryotic ABC transporter usually consists of three components; typically two integral membrane proteins each having six transmembrane segments, two peripheral proteins that bind and hydrolyze ATP, and a periplasmic (or lipoprotein) substrate-binding protein. Many of the genes for the three components form operons as in fact observed in many bacterial and archaeal genomes. On the other hand, in a typical eukaryotic ABC transporter, the membrane spanning protein and the ATP-binding protein are fused, forming a multi-domain protein with the membrane-spanning domain (MSD) and the nucleotide-binding domain (NBD).

Interactions and regulation (reference wiring, genes placed by orthology):
  Orthophosphate is linked to the complex of pstB + pstA + pstC + pstSII/sphX/pstSI (relation type not given).
  Orthophosphoric monoester is linked to the complex of phnE + phnC + phnD (relation type not given).
  Lipopolysaccharide is linked to the complex of SynWH7803_0136 [wzt] + SynWH7803_0137 [wzm] (relation type not given).
  Fe3+ is linked to the complex of SynWH7803_0693 [afuC] + futB + futA (relation type not given).
  L-Amino acid is linked to the complex of SynWH7803_1414 [aapP] + SynWH7803_1415 [aapM] + SynWH7803_1417 [aapQ] + SynWH7803_1418 [aapJ] (relation type not given).
  Lipopolysaccharide is linked to the complex of SynWH7803_1311 [lptB] + SynWH7803_1310 [lptG] (relation type not given).
  Maltose/Maltodextrin is linked to malK (relation type not given).
  Betaine/Choline/L-Proline is linked to the complex of proV + proW + proX (relation type not given).
  Galactose oligosaccharide/Cyclomaltodextrin/Maltodextrin is linked to malK (relation type not given).
  Melibiose/Raffinose/Isomaltotriose is linked to malK (relation type not given).
  Mannitol/D-Sorbitol is linked to malK (relation type not given).
  Urea is linked to SynWH7803_0599 [urtA] (relation type not given).
  Sucrose/Maltose/alpha,alpha-Trehalose is linked to malK (relation type not given).
  alpha,alpha-Trehalose/Maltose is linked to the complex of malK + ugpE + ugpA + ugpB (relation type not given).
  Cellobiose is linked to malK (relation type not given).
  Chitobiose is linked to the complex of SynWH7803_1585 [chiG] + SynWH7803_1205 [chiF] + SynWH7803_0175 [chiE] (relation type not given).
  alpha-1,5-L-Arabinobiose/alpha-1,5-L-Arabinotriose/alpha-1,5-L-Arabinotetraose is linked to malK (relation type not given).
  Chitobiose is linked to malK (relation type not given).
  Phospholipid is linked to the complex of SynWH7803_0256 [mlaF] + SynWH7803_1932 [mlaE] + SynWH7803_0257 [mlaD]/SynWH7803_1652 [mlaD] (relation type not given).
  Manganese is linked to the complex of SynWH7803_0979 [mntA] + SynWH7803_0980 [mntB] + SynWH7803_0978 [mntC] (relation type not given).
  D-Glucose/D-Mannose is linked to malK (relation type not given).
  Biotin is linked to SynWH7803_1339 [bioY] (relation type not given).
  Biotin is linked to the complex of cbiQ + SynWH7803_2241 [ecfA1] + SynWH7803_1339 [bioY] + SynWH7803_1489 [ecfA2] (relation type not given).

Genes:
  futA (SynWH7803_1808): ABC-type Fe3+ transport system, periplasmic component [K02012]
  futB (SynWH7803_1809): ABC-type Fe3+ transport system permease component [K02011]
  SynWH7803_0693: ABC transporter, ATPase component [K02010; EC 7.2.2.7]
  proX (SynWH7803_0364): ABC-type proline/glycine betaine transport systems, periplasmic components [K02002]
  proW (SynWH7803_0363): ABC-type glycine betaine/L-proline transport system permease protein ProW [K02001]
  proV (SynWH7803_0362): ABC-type glycine betaine/L-proline transport ATP-binding protein ProV [K02000; EC 7.6.2.9]
  malK (SynWH7803_1231): ABC-type sugar transport system, ATPase component [K10111; EC 7.5.2.-]
  malK (SynWH7803_2096): ABC-type sugar transport system, ATPase component [K10112; EC 7.5.2.-]
  ugpB (SynWH7803_1234): ABC-type sugar transport system, periplasmic component [K10236]
  ugpA (SynWH7803_1233): ABC-type sugar transport system, permease component [K10237]
  ugpE (SynWH7803_1232): ABC-type sugar transport system, permease component [K10238]
  SynWH7803_0175: ABC-type sugar transport system, periplasmic component [K17244]
  SynWH7803_1205: ABC-type sugar transport systems, permease component [K17245]
  SynWH7803_1585: ABC-type sugar transport system, permease component [K17246]
  SynWH7803_0257: ABC-type transport system, periplasmic component [K02067]
  SynWH7803_1652: Conserved hypothetical protein [K02067]
  SynWH7803_1932: ABC-type transport system, permease component [K02066]
  SynWH7803_0256: ABC-type transport system, ATPase component [K02065]
  pstSII (SynWH7803_1045): ABC-type phosphate transport system, substrate binding protein [K02040]
  sphX (SynWH7803_1228): ABC transporter, substrate binding protein, phosphate [K02040]
  pstSI (SynWH7803_2513): ABC transporter, substrate binding protein, phosphate [K02040]
  pstC (SynWH7803_1245): ABC-type phosphate transport system permease component [K02037]
  pstA (SynWH7803_1244): ABC-type phosphate transport system permease component [K02038]
  pstB (SynWH7803_1243): ABC-type phosphate transport system ATPase component [K02036; EC 7.3.2.1]
  phnD (SynWH7803_1471): ABC-type phosphate/phosphonate transport system periplasmic component [K02044]
  phnC (SynWH7803_1469): ABC-type phosphate/phosphonate transport system permease component [K02042]
  phnE (SynWH7803_1470): ABC-type phosphate/phosphonate transport system ATPase component [K02041; EC 7.3.2.2]
  SynWH7803_1418: ABC transporter, substrate binding protein for amino acids [K09969]
  SynWH7803_1417: ABC-type amino acid transport system permease component [K09970]
  SynWH7803_1415: ABC-type amino acid transport system permease component [K09971]
  SynWH7803_1414: ABC transporter for amino acids, ATP binding component [K09972; EC 7.4.2.1]
  SynWH7803_0599: Possible ABC transporter, substrate binding protein [K11959]
  SynWH7803_0978: ABC-type Mn2+ transport system, periplasmic component [K11601]
  SynWH7803_0980: ABC-type Mn2+ transport system permease component [K11602]
  SynWH7803_0979: ABC-type Mn2+ transport system, ATPase component [K11603; EC 7.2.2.5]
  SynWH7803_1339: Uncharacterized BioY family conserved membrane protein [K03523]
  cbiQ (SynWH7803_0569): Possible ABC-type cobalt transport system permease component [K16785]
  SynWH7803_2241: ABC-type system, ATPase component [K16786; EC 7.-.-.-]
  SynWH7803_1489: ABC transporter, ATPase component [K16787; EC 7.-.-.-]
  SynWH7803_0137: ABC-type polysaccharide/polyol phosphate export systems, permease component [K09690]
  SynWH7803_0136: ABC-type polysaccharide/polyol phosphate transport system, ATPase component [K09691; EC 7.5.2.14]
  SynWH7803_1310: Predicted permease [K11720]
  SynWH7803_1311: Possible ABC transporter, ATP-binding component [K06861; EC 7.5.2.5]
  SynWH7803_1058: ABC-type multidrug transport system ATPase and permease components [K18889]
  SynWH7803_0696: ABC-type multidrug transport system ATPase and permease components [K18890]
  SynWH7803_0128: ABC-type multidrug transport system, ATPase and permease components [K11004]
  SynWH7803_2466: ABC-type multidrug transport system, ATPase and permease components [K11004]
  SynWH7803_2135: ABC-type uncharacterized transport system permease and ATPase component [K02471]
